A KEGG organism pathway
Organism: Clostridium botulinum BKT015925 (Prokaryotes > Bacteria > Clostridia > Clostridium) (part 3 of 4)
Derived from the reference map by orthology, which does not show that the pathway is active here.

Reaction sequence 47 (genes listed for only part of it):
(3) S-Adenosyl-L-homocysteine <=> L-Homocysteine. Reaction R00192. No gene is listed for this step.
(4) L-Serine + L-Homocysteine <=> L-Cystathionine. Reaction R01290. No gene is listed for this step.

Reaction sequence 48 (genes listed for only part of it):
(1) Triacylglycerol <=> 1,2-Diacyl-sn-glycerol. Triacylglycerol + H2O <=> 1,2-Diacyl-sn-glycerol + Fatty acid (R02250, EC 3.1.1.3). Catalysed by triacylglycerol lipase: CbC4_1369, CbC4_2368.
(2) 1,2-Diacyl-sn-glycerol <=> 1-Acylglycerol. 1,2-Diacyl-sn-glycerol + H2O <=> 1-Acylglycerol + Fatty acid (R02687, EC 3.1.1.3). Catalysed by triacylglycerol lipase: CbC4_1369, CbC4_2368.
(3) 1-Acylglycerol <=> Glycerol. Reaction R01351. No gene is listed for this step.

Reaction sequence 49 (genes listed for only part of it):
(1) UDP-N,N'-diacetylbacillosamine <=> 2,4-Diacetamido-2,4,6-trideoxy-D-mannopyranose. UDP-N,N'-diacetylbacillosamine + H2O <=> UDP + 2,4-Diacetamido-2,4,6-trideoxy-D-mannopyranose (R10187, EC 3.2.1.184). Catalysed by GDP/UDP-N,N'-diacetylbacillosamine 2-epimerase (hydrolysing): CbC4_0997.
(2) 2,4-Diacetamido-2,4,6-trideoxy-D-mannopyranose <=> N,N'-Diacetyllegionaminate. 2,4-Diacetamido-2,4,6-trideoxy-D-mannopyranose + Phosphoenolpyruvate + H2O <=> N,N'-Diacetyllegionaminate + Orthophosphate (R10304, EC 2.5.1.101). Catalysed by N,N'-diacetyllegionaminate synthase: CbC4_0996.
(3) N,N'-Diacetyllegionaminate <=> CMP-N,N'-diacetyllegionaminate. Reaction R10182. No gene is listed for this step.

Further reactions:
- Hexanoyl-CoA <=> trans-Hex-2-enoyl-CoA. Hexanoyl-CoA + FAD <=> trans-Hex-2-enoyl-CoA + FADH2 (R04751, EC 1.3.8.1). Catalysed by butyryl-CoA dehydrogenase: CbC4_1602, CbC4_2220.
- 3-Oxohexanoyl-CoA <=> Butanoyl-CoA + Acetyl-CoA. Acetyl-CoA + Butanoyl-CoA <=> CoA + 3-Oxohexanoyl-CoA (R01177, EC 2.3.1.9). Catalysed by acetyl-CoA C-acetyltransferase: CbC4_1347, CbC4_2271, CbC4_2339.
- Butanoyl-CoA <=> Crotonoyl-CoA. Butanoyl-CoA + FAD <=> FADH2 + Crotonoyl-CoA (R01175, EC 1.3.8.1). Catalysed by butyryl-CoA dehydrogenase: CbC4_1602, CbC4_2220.
- Crotonoyl-CoA <=> (S)-3-Hydroxybutanoyl-CoA. (S)-3-Hydroxybutanoyl-CoA <=> Crotonoyl-CoA + H2O (R03026, EC 4.2.1.150). Catalysed by short-chain-enoyl-CoA hydratase: CbC4_1599, CbC4_2221.
- Acetoacetyl-CoA <=> Acetyl-CoA. 2 Acetyl-CoA <=> CoA + Acetoacetyl-CoA (R00238, EC 2.3.1.9). Catalysed by acetyl-CoA C-acetyltransferase: CbC4_1347, CbC4_2271, CbC4_2339.
- (S)-Methylmalonyl-CoA <=> (R)-Methylmalonyl-CoA. (R)-Methylmalonyl-CoA <=> (S)-Methylmalonyl-CoA (R02765, EC 5.1.99.1). Catalysed by methylmalonyl-CoA/ethylmalonyl-CoA epimerase: CbC4_1685.
- Fumarate <=> (S)-Malate. (S)-Malate <=> Fumarate + H2O (R01082, EC 4.2.1.2). Catalysed by fumarate hydratase subunit alpha: CbC4_0629; fumarate hydratase subunit beta: CbC4_0630.
- Acetaldehyde <=> Acetyl-CoA. Acetaldehyde + CoA + NAD+ <=> Acetyl-CoA + NADH + H+ (R00228, EC 1.2.1.10). Catalysed by acetaldehyde dehydrogenase (acetylating): CbC4_1726.
- Acetyl-CoA <=> Pyruvate. 2 Reduced ferredoxin + Acetyl-CoA + CO2 + 2 H+ <=> 2 Oxidized ferredoxin + Pyruvate + CoA (R01196, EC 1.2.7.1). Catalysed by pyruvate-ferredoxin/flavodoxin oxidoreductase: nifJ (CbC4_1075).
- Acetyl-CoA <=> Pyruvate. Pyruvate + CoA + Oxidized flavodoxin <=> Acetyl-CoA + CO2 + Reduced flavodoxin (R10866, EC 1.2.8.1). Catalysed by pyruvate-ferredoxin/flavodoxin oxidoreductase: nifJ.
- Pyruvate <=> Oxaloacetate. ATP + Pyruvate + HCO3- <=> ADP + Orthophosphate + Oxaloacetate (R00344, EC 6.4.1.1). Catalysed by pyruvate carboxylase: CbC4_2394.
- (2S)-Ethylmalonyl-CoA <=> (2R)-Ethylmalonyl-CoA (R09979, EC 5.1.99.1). Catalysed by methylmalonyl-CoA/ethylmalonyl-CoA epimerase: CbC4_1685.
- 2-Oxoglutarate <=> L-Glutamate. L-Glutamate + NADP+ + H2O <=> 2-Oxoglutarate + Ammonia + NADPH + H+ (R00248, EC 1.4.1.13, 1.4.1.4). Catalysed by glutamate dehydrogenase (NADP+): CbC4_1871; glutamate synthase (NADPH) small chain: CbC4_2213.
- Dihydropteroate <=> Dihydrofolate. ATP + Dihydropteroate + L-Glutamate <=> ADP + Orthophosphate + Dihydrofolate (R02237, EC 6.3.2.12, 6.3.2.17). Catalysed by dihydrofolate synthase / folylpolyglutamate synthase: CbC4_0914.
- Dihydrofolate <=> Tetrahydrofolate. Tetrahydrofolate + NAD+ <=> Dihydrofolate + NADH + H+ (R00936, EC 1.5.1.3). Catalysed by dihydrofolate reductase: CbC4_0324.
- Dihydrofolate <=> Tetrahydrofolate. Tetrahydrofolate + NADP+ <=> Dihydrofolate + NADPH + H+ (R00939, EC 1.5.1.3). Catalysed by dihydrofolate reductase: CbC4_0324.
- 5'-Methylthioadenosine <=> 5-Methylthio-D-ribose. 5'-Methylthioadenosine + H2O <=> Adenine + 5-Methylthio-D-ribose (R01401, EC 3.2.2.9). Catalysed by adenosylhomocysteine nucleosidase: CbC4_1176.
- 5-Methylthio-D-ribose <=> S-Methyl-5-thio-D-ribose 1-phosphate. ATP + 5-Methylthio-D-ribose <=> ADP + S-Methyl-5-thio-D-ribose 1-phosphate (R04143, EC 2.7.1.100). Catalysed by 5-methylthioribose kinase: CbC4_0859.
- 5'-Methylthioadenosine <=> S-Methyl-5-thio-D-ribose 1-phosphate. 5'-Methylthioadenosine + Orthophosphate <=> Adenine + S-Methyl-5-thio-D-ribose 1-phosphate (R01402, EC 2.4.2.28). Catalysed by purine-nucleoside/S-methyl-5'-thioadenosine phosphorylase / adenosine deaminase: CbC4_1522.
- S-Methyl-5-thio-D-ribose 1-phosphate <=> S-Methyl-5-thio-D-ribulose 1-phosphate (R04420, EC 5.3.1.23). Catalysed by methylthioribose-1-phosphate isomerase: CbC4_0860.
- (S)-3-Methyl-2-oxopentanoic acid <=> L-Isoleucine. L-Isoleucine + 2-Oxoglutarate <=> (S)-3-Methyl-2-oxopentanoic acid + L-Glutamate (R02199, EC 2.6.1.42). Catalysed by branched-chain amino acid aminotransferase: CbC4_1078, ilvE.
- CTP + D-Ribitol 5-phosphate <=> CDP-ribitol. CTP + D-Ribitol 5-phosphate <=> Diphosphate + CDP-ribitol (R02921, EC 2.7.7.40). Catalysed by D-ribitol-5-phosphate cytidylyltransferase: CbC4_0709.
- L-Histidinol phosphate <=> L-Histidinol. L-Histidinol phosphate + H2O <=> L-Histidinol + Orthophosphate (R03013, EC 3.1.3.15). Catalysed by histidinol-phosphatase (PHP family): CbC4_1779, CbC4_1884.
- D-Glycerate <=> 2-Phospho-D-glycerate. D-Glycerate + ATP <=> 2-Phospho-D-glycerate + ADP (R08572, EC 2.7.1.165). Catalysed by glycerate 2-kinase: CbC4_0111.
- alpha-D-Glucose 6-phosphate <=> beta-D-Glucose 6-phosphate (R02739, EC 5.3.1.9). Catalysed by glucose-6-phosphate isomerase: pgi.
- L-Glutamate <=> L-Glutamyl-tRNA(Glu). tRNA(Glu) + L-Glutamate + ATP <=> L-Glutamyl-tRNA(Glu) + Diphosphate + AMP (R05578, EC 6.1.1.17). Catalysed by glutamyl-tRNA synthetase: gltX (CbC4_0799).
- Uridine <=> alpha-D-Ribose 1-phosphate. Uridine + Orthophosphate <=> Uracil + alpha-D-Ribose 1-phosphate (R01876, EC 2.4.2.2). Catalysed by pyrimidine-nucleoside phosphorylase: CbC4_0671.
- Guanosine <=> alpha-D-Ribose 1-phosphate. Guanosine + Orthophosphate <=> Guanine + alpha-D-Ribose 1-phosphate (R02147, EC 2.4.2.1). Catalysed by purine-nucleoside phosphorylase: CbC4_0670; purine-nucleoside phosphorylase: deoD (CbC4_1608); purine-nucleoside/S-methyl-5'-thioadenosine phosphorylase / adenosine deaminase: CbC4_1522.
- (3S)-3-Hydroxyadipyl-CoA <=> 3-Oxoadipyl-CoA. (3S)-3-Hydroxyadipyl-CoA + NAD+ <=> 3-Oxoadipyl-CoA + NADH + H+ (R06941, EC 1.1.1.157). Catalysed by 3-hydroxybutyryl-CoA dehydrogenase: bhbD (CbC4_2217), CbC4_2340.
- Nicotinate D-ribonucleotide <=> Deamino-NAD+. ATP + Nicotinate D-ribonucleotide <=> Diphosphate + Deamino-NAD+ (R03005, EC 2.7.7.18). Catalysed by nicotinate-nucleotide adenylyltransferase: nadD (CbC4_1851).
- Deamino-NAD+ <=> NAD+. ATP + Deamino-NAD+ + L-Glutamine + H2O <=> AMP + Diphosphate + NAD+ + L-Glutamate (R00257, EC 6.3.5.1). Catalysed by NAD+ synthase (glutamine-hydrolysing): nadE (CbC4_1878).
- Oxaloacetate + Propanoyl-CoA <=> 2-Methylcitrate. 2-Methylcitrate + CoA <=> Propanoyl-CoA + Oxaloacetate + H2O (R00931, EC 2.3.3.5). Catalysed by 2-methylcitrate synthase: CbC4_1978.
- L-Leucine <=> 4-Methyl-2-oxopentanoate. L-Leucine + 2-Oxoglutarate <=> 4-Methyl-2-oxopentanoate + L-Glutamate (R01090, EC 2.6.1.42). Catalysed by branched-chain amino acid aminotransferase: CbC4_1078, ilvE.
- Oxaloacetate <=> L-Aspartate. L-Aspartate + 2-Oxoglutarate <=> Oxaloacetate + L-Glutamate (R00355, EC 2.6.1.1). Catalysed by aspartate aminotransferase: CbC4_1429; aspartate aminotransferase: CbC4_2040.
- Anthraniloyl-CoA <=> 2-Methylquinolin-4-ol. Anthraniloyl-CoA + 2 Malonyl-CoA <=> 2-Methylquinolin-4-ol + 3 CO2 + 3 CoA (R12049, EC 2.3.1.-). Catalysed by acyl carrier protein: CbC4_0046, CbC4_1478.
- CO2 <=> CO. CO + H2O + 2 Oxidized ferredoxin <=> CO2 + 2 Reduced ferredoxin + 2 H+ (R07157, EC 1.2.7.4). Catalysed by anaerobic carbon-monoxide dehydrogenase catalytic subunit: cooS (CbC4_2402).
- Adenosine <=> Inosine. Adenosine + H2O <=> Inosine + Ammonia (R01560, EC 3.5.4.4). Catalysed by purine-nucleoside/S-methyl-5'-thioadenosine phosphorylase / adenosine deaminase: CbC4_1522.
- Inosine <=> Hypoxanthine. Inosine + Orthophosphate <=> Hypoxanthine + alpha-D-Ribose 1-phosphate (R01863, EC 2.4.2.1). Catalysed by purine-nucleoside phosphorylase: CbC4_0670; purine-nucleoside phosphorylase: deoD; purine-nucleoside/S-methyl-5'-thioadenosine phosphorylase / adenosine deaminase: CbC4_1522.
- Thiamin monophosphate <=> Thiamine. Thiamin monophosphate + H2O <=> Thiamine + Orthophosphate (R02135, EC 3.1.3.100). Catalysed by ribosome biogenesis GTPase / thiamine phosphate phosphatase: CbC4_1495.
- Thiamine <=> Thiamin diphosphate. ATP + Thiamine <=> AMP + Thiamin diphosphate (R00619, EC 2.7.6.2). Catalysed by thiamine pyrophosphokinase: CbC4_1493.
- S-Adenosyl-L-homocysteine <=> S-Ribosyl-L-homocysteine. S-Adenosyl-L-homocysteine + H2O <=> S-Ribosyl-L-homocysteine + Adenine (R00194, EC 3.2.2.9). Catalysed by adenosylhomocysteine nucleosidase: CbC4_1176.
- Ammonia <=> L-Glutamine. ATP + L-Glutamate + Ammonia <=> ADP + Orthophosphate + L-Glutamine (R00253, EC 6.3.1.2). Catalysed by glutamine synthetase: CbC4_2390.
- N-(5-Phospho-D-ribosyl)anthranilate <=> 1-(2-Carboxyphenylamino)-1-deoxy-D-ribulose 5-phosphate (R03509, EC 5.3.1.24). Catalysed by phosphoribosylanthranilate isomerase: CbC4_0460.
- (2R)-O-Phospho-3-sulfolactate <=> (2R)-3-Sulfolactate. (2R)-O-Phospho-3-sulfolactate + H2O <=> (2R)-3-Sulfolactate + Orthophosphate (R05789, EC 3.1.3.71). Catalysed by 2-phosphosulfolactate phosphatase: CbC4_2352.
- Propanoyl-CoA <=> Propenoyl-CoA. Electron-transferring flavoprotein + Propanoyl-CoA <=> Reduced electron-transferring flavoprotein + Propenoyl-CoA (R04432, EC 1.3.8.1). Catalysed by butyryl-CoA dehydrogenase: CbC4_1602, CbC4_2220.
- Ascorbate <=> L-Ascorbate 6-phosphate. Protein N(pi)-phospho-L-histidine + Ascorbate <=> Protein histidine + L-Ascorbate 6-phosphate (R07671, EC 2.7.1.194). Catalysed by ascorbate PTS system EIIA or EIIAB component: CbC4_0602; ascorbate PTS system EIIB component: CbC4_0613.
- L-Ribulose 5-phosphate <=> D-Xylulose 5-phosphate (R05850, EC 5.1.3.4). Catalysed by L-ribulose-5-phosphate 4-epimerase: CbC4_0862.
- L-Serine <=> Pyruvate. L-Serine <=> Pyruvate + Ammonia (R00220, EC 4.3.1.17). Catalysed by L-serine dehydratase: sdaAA (CbC4_0404), sdaAB (CbC4_0405).
- 8-Amino-7-(carboxyamino)nonanoate <=> Dethiobiotin. 8-Amino-7-(carboxyamino)nonanoate + ATP <=> Dethiobiotin + ADP + Orthophosphate (R12934, EC 6.3.3.3). Catalysed by dethiobiotin synthetase: bioD.
- UDP-N-acetyl-alpha-D-glucosamine <=> UDP-N-acetyl-2-amino-2-deoxy-D-glucuronate. UDP-N-acetyl-alpha-D-glucosamine + 2 NAD+ + H2O <=> UDP-N-acetyl-2-amino-2-deoxy-D-glucuronate + 2 NADH + 2 H+ (R00421, EC 1.1.1.136). Catalysed by UDP-N-acetyl-D-glucosamine dehydrogenase: CbC4_0992.
- UDP-N-acetyl-2-amino-2-deoxy-D-glucuronate <=> UDP-2-acetamido-2-deoxy-alpha-D-ribo-hex-3-uluronate. UDP-N-acetyl-2-amino-2-deoxy-D-glucuronate + NAD+ <=> UDP-2-acetamido-2-deoxy-alpha-D-ribo-hex-3-uluronate + NADH + H+ (R10140, EC 1.1.1.335). Catalysed by UDP-N-acetyl-2-amino-2-deoxyglucuronate dehydrogenase: CbC4_0993.
- Decaprenol phosphate + UDP-N-acetyl-D-glucosamine <=> GlcNAc-pyrophosphoryldecaprenol. UDP-N-acetyl-D-glucosamine + Decaprenol phosphate <=> UMP + GlcNAc-pyrophosphoryldecaprenol (R12075, EC 2.7.8.35). Catalysed by UDP-GlcNAc:undecaprenyl-phosphate/decaprenyl-phosphate GlcNAc-1-phosphate transferase: CbC4_2273.
- GDP-4-dehydro-6-deoxy-D-mannose <=> GDP-4-amino-4,6-dideoxy-alpha-D-mannose. GDP-4-amino-4,6-dideoxy-alpha-D-mannose + 2-Oxoglutarate <=> GDP-4-dehydro-6-deoxy-D-mannose + L-Glutamate (R10460, EC 2.6.1.102). Catalysed by perosamine synthetase: CbC4_1001.
- UDP-alpha-D-galactose <=> UDP-glucose. UDP-glucose <=> UDP-alpha-D-galactose (R00291, EC 5.1.3.2). Catalysed by UDP-glucose 4-epimerase: galE (CbC4_0348).
- 1-Acyl-sn-glycerol 3-phosphate <=> Phosphatidate. Phosphatidate + CoA <=> 1-Acyl-sn-glycerol 3-phosphate + Acyl-CoA (R02241, EC 2.3.1.51). Catalysed by 1-acyl-sn-glycerol-3-phosphate acyltransferase: CbC4_0555, CbC4_1899.
- (S)-1-Pyrroline-5-carboxylate <=> L-Proline. L-Proline + NAD+ <=> (S)-1-Pyrroline-5-carboxylate + NADH + H+ (R01248, EC 1.5.1.2). Catalysed by pyrroline-5-carboxylate reductase: proC.
- 3-Phospho-D-glycerate <=> 3-Phosphonooxypyruvate. 3-Phospho-D-glycerate + NAD+ <=> 3-Phosphonooxypyruvate + NADH + H+ (R01513, EC 1.1.1.95). Catalysed by D-3-phosphoglycerate dehydrogenase / 2-oxoglutarate reductase: CbC4_2452.
- Phenylpyruvate <=> L-Phenylalanine. L-Phenylalanine + 2-Oxoglutarate <=> Phenylpyruvate + L-Glutamate (R00694, EC 2.6.1.1). Catalysed by aspartate aminotransferase: CbC4_1429; aspartate aminotransferase: CbC4_2040.
- alpha-D-Glucose 6-phosphate <=> D-Glucose 1-phosphate. D-Glucose 1-phosphate <=> alpha-D-Glucose 6-phosphate (R00959, EC 5.4.2.2). Catalysed by phosphoglucomutase: CbC4_0355, CbC4_0988.
- UDP-N-acetyl-alpha-D-glucosamine <=> UDP-N-acetyl-D-mannosamine (R00420, EC 5.1.3.14). Catalysed by UDP-N-acetylglucosamine 2-epimerase (non-hydrolysing): CbC4_2272.
- Ubiquinone + NADH + H+ => Ubiquinol + NAD+. Ubiquinone + NADH + H+ + 4 H+ <=> Ubiquinol + NAD+ + 4 H+ (R11945, EC 7.1.1.2). Catalysed by NADH-quinone oxidoreductase subunit G: CbC4_0889.
- D-Ribose 5-phosphate <=> 5-Phospho-alpha-D-ribose 1-diphosphate. ATP + D-Ribose 5-phosphate <=> AMP + 5-Phospho-alpha-D-ribose 1-diphosphate (R01049, EC 2.7.6.1). Catalysed by ribose-phosphate pyrophosphokinase: CbC4_0145.
- Malonyl-[acyl-carrier protein] + Hexadecanoyl-[acp] <=> 3-Oxostearoyl-[acp]. Hexadecanoyl-[acp] + Malonyl-[acyl-carrier protein] <=> 3-Oxostearoyl-[acp] + Acyl-carrier protein + CO2 (R07762, EC 2.3.1.179). Catalysed by 3-oxoacyl-[acyl-carrier-protein] synthase II: CbC4_0050.
- 3-Oxostearoyl-[acp] <=> (3R)-3-Hydroxyoctadecanoyl-[acyl-carrier protein]. 3-Oxostearoyl-[acp] + NADPH + H+ <=> (3R)-3-Hydroxyoctadecanoyl-[acyl-carrier protein] + NADP+ (R07763, EC 1.1.1.100). Catalysed by 3-oxoacyl-[acyl-carrier protein] reductase: fabG, CbC4_2118.
- (3R)-3-Hydroxyoctadecanoyl-[acyl-carrier protein] <=> (2E)-Octadecenoyl-[acp]. (3R)-3-Hydroxyoctadecanoyl-[acyl-carrier protein] <=> (2E)-Octadecenoyl-[acp] + H2O (R07764, EC 2.3.1.-, 4.2.1.-). Catalysed by 3-hydroxyacyl-[acyl-carrier-protein] dehydratase: fabZ.
- (2E)-Octadecenoyl-[acp] <=> Octadecanoyl-[acyl-carrier protein]. (2E)-Octadecenoyl-[acp] + NADH + H+ <=> Octadecanoyl-[acyl-carrier protein] + NAD+ (R07765, EC 1.3.1.9). Catalysed by enoyl-[acyl-carrier protein] reductase II: CbC4_0047.
- CoA <=> Acyl-carrier protein. CoA + Apo-[acyl-carrier protein] <=> Adenosine 3',5'-bisphosphate + Acyl-carrier protein (R01625, EC 2.7.8.7). Catalysed by holo-[acyl-carrier protein] synthase: acpS (CbC4_0412).
- Butanoyl-CoA <=> Acetoacetyl-CoA. Butanoyl-CoA + Acetoacetate <=> Butanoic acid + Acetoacetyl-CoA (R01365, EC 2.8.3.9). Catalysed by acetate CoA/acetoacetate CoA-transferase alpha subunit: CbC4_2026; acetate CoA/acetoacetate CoA-transferase beta subunit: CbC4_2025.
- Acetoacetyl-CoA <=> Acetoacetate. Acetoacetyl-CoA + Acetate <=> Acetoacetate + Acetyl-CoA (R01359, EC 2.8.3.8). Catalysed by acetate CoA/acetoacetate CoA-transferase alpha subunit: CbC4_2026; acetate CoA/acetoacetate CoA-transferase beta subunit: CbC4_2025.
- Acetoacetyl-CoA <=> (S)-3-Hydroxybutanoyl-CoA. (S)-3-Hydroxybutanoyl-CoA + NADP+ <=> Acetoacetyl-CoA + NADPH + H+ (R01976, EC 1.1.1.157). Catalysed by 3-hydroxybutyryl-CoA dehydrogenase: bhbD, CbC4_2340.
- Propanoyl-CoA <=> Propanoyl phosphate. Propanoyl-CoA + Orthophosphate <=> Propanoyl phosphate + CoA (R00921, EC 2.3.1.8). Catalysed by phosphate acetyltransferase: eutD; putative phosphotransacetylase: CbC4_1725.
- Fumarate <=> L-Aspartate. L-Aspartate <=> Fumarate + Ammonia (R00490, EC 4.3.1.1). Catalysed by aspartate ammonia-lyase: CbC4_0631.
- L-Glutamate <=> L-Glutamine. L-Glutamine + H2O <=> L-Glutamate + Ammonia (R00256, EC 6.3.5.5). Catalysed by carbamoyl-phosphate synthase large subunit: carB; carbamoyl-phosphate synthase small subunit: carA.
- L-Glutamate <=> D-Glutamate (R00260, EC 5.1.1.3). Catalysed by glutamate racemase: murI (CbC4_2389).
- 2-Oxoglutarate <=> L-Glutamate. 2 L-Glutamate + NADP+ <=> L-Glutamine + 2-Oxoglutarate + NADPH + H+ (R00114, EC 1.4.1.13). Catalysed by glutamate synthase (NADPH) small chain: CbC4_2213.
- (4R)-4-Hydroxy-2-oxoglutarate <=> L-erythro-4-Hydroxyglutamate. L-erythro-4-Hydroxyglutamate + 2-Oxoglutarate <=> (4R)-4-Hydroxy-2-oxoglutarate + L-Glutamate (R05052, EC 2.6.1.1). Catalysed by aspartate aminotransferase: CbC4_1429; aspartate aminotransferase: CbC4_2040.
- Ammonia <=> Hydroxylamine. Ammonia + NAD+ + H2O <=> Hydroxylamine + NADH + H+ (R00143, EC 1.7.99.1). Catalysed by hydroxylamine reductase: CbC4_2325.
- (S)-Lactate <=> Lactoyl-CoA. Lactoyl-CoA + Propanoate <=> (S)-Lactate + Propanoyl-CoA (R01449, EC 2.8.3.1). Catalysed by propionate CoA-transferase: CbC4_1686, CbC4_2162.
- Lactoyl-CoA <=> Propenoyl-CoA. Lactoyl-CoA <=> Propenoyl-CoA + H2O (R02963, EC 4.2.1.54). Catalysed by lactoyl-CoA dehydratase subunit alpha: CbC4_1683; lactoyl-CoA dehydratase subunit beta: CbC4_1682.
- Pyruvate <=> Acetyl-CoA. Acetyl-CoA + Formate <=> CoA + Pyruvate (R00212, EC 2.3.1.54). Catalysed by formate C-acetyltransferase: pflB (CbC4_1793).
- Pyruvate <=> (S)-Lactate. (S)-Lactate + NAD+ <=> Pyruvate + NADH + H+ (R00703, EC 1.1.1.27). Catalysed by L-lactate dehydrogenase: ldh (CbC4_0597), CbC4_1986.
- L-Cysteate <=> 3-Sulfopyruvate. L-Cysteate + 2-Oxoglutarate <=> 3-Sulfopyruvate + L-Glutamate (R02433, EC 2.6.1.1). Catalysed by aspartate aminotransferase: CbC4_1429; aspartate aminotransferase: CbC4_2040.
- D-Alanine <=> D-Alanyl-D-alanine. ATP + 2 D-Alanine <=> ADP + Orthophosphate + D-Alanyl-D-alanine (R01150, EC 6.3.2.4). Catalysed by D-alanine-D-alanine ligase: ddl (CbC4_2291).
- 3-Sulfinylpyruvate <=> 3-Sulfino-L-alanine. 3-Sulfino-L-alanine + 2-Oxoglutarate <=> 3-Sulfinylpyruvate + L-Glutamate (R02619, EC 2.6.1.1). Catalysed by aspartate aminotransferase: CbC4_1429; aspartate aminotransferase: CbC4_2040.
- L-Cysteine + [Enzyme]-cysteine <=> [Enzyme]-S-sulfanylcysteine. [Enzyme]-cysteine + L-Cysteine <=> [Enzyme]-S-sulfanylcysteine + L-Alanine (R07460, EC 2.8.1.7). Catalysed by cysteine desulfurase: CbC4_1549, CbC4_2083.
- Pyruvate <=> (R)-Lactate. (R)-Lactate + 2 NAD+ + 2 Reduced ferredoxin <=> Pyruvate + 2 NADH + 2 Oxidized ferredoxin (R13049, EC 1.1.1.436). Catalysed by lactate dehydrogenase (NAD+,ferredoxin) subunit LctD: CbC4_0797; lactate dehydrogenase (NAD+,ferredoxin) subunit LctC: CbC4_0796; lactate dehydrogenase (NAD+,ferredoxin) subunit LctB: CbC4_0795.
- Pyruvate <=> (S)-Lactate. (S)-Lactate + 2 NAD+ + 2 Reduced ferredoxin <=> Pyruvate + 2 NADH + 2 Oxidized ferredoxin (R13050, EC 1.1.1.436). Catalysed by lactate dehydrogenase (NAD+,ferredoxin) subunit LctD: CbC4_0797; lactate dehydrogenase (NAD+,ferredoxin) subunit LctC: CbC4_0796; lactate dehydrogenase (NAD+,ferredoxin) subunit LctB: CbC4_0795.
- Mercaptopyruvate <=> L-Cysteine. L-Cysteine + 2-Oxoglutarate <=> Mercaptopyruvate + Glutamate (R00896, EC 2.6.1.1). Catalysed by aspartate aminotransferase: CbC4_1429; aspartate aminotransferase: CbC4_2040.
- Phosphoenolpyruvate <=> Pyruvate. Nucleoside triphosphate + Pyruvate <=> NDP + Phosphoenolpyruvate (R02320, EC 2.7.1.40). Catalysed by pyruvate kinase: CbC4_0447.
- 5'-Methylthioadenosine <=> 5'-S-Methyl-5'-thioinosine. 5'-Methylthioadenosine + H2O <=> 5'-S-Methyl-5'-thioinosine + Ammonia (R09660, EC 3.5.4.31). Catalysed by 5-methylthioadenosine/S-adenosylhomocysteine deaminase: trzA (CbC4_1030).
- 2-Methylpropanoyl-CoA <=> 2-Methylprop-2-enoyl-CoA. 2-Methylpropanoyl-CoA + Acceptor <=> 2-Methylprop-2-enoyl-CoA + Reduced acceptor (R02661, EC 1.3.8.1). Catalysed by butyryl-CoA dehydrogenase: CbC4_1602, CbC4_2220.
- Glycerone phosphate <=> Methylglyoxal. Glycerone phosphate <=> Methylglyoxal + Orthophosphate (R01016, EC 4.2.3.3). Catalysed by methylglyoxal synthase: mgsA (CbC4_0882).
- 2-Deoxy-5-keto-D-gluconic acid 6-phosphate <=> 2-Deoxy-5-keto-D-gluconic acid. 2-Deoxy-5-keto-D-gluconic acid + ATP <=> 2-Deoxy-5-keto-D-gluconic acid 6-phosphate + ADP (R05661, EC 2.7.1.92). Catalysed by 5-dehydro-2-deoxygluconokinase: CbC4_1951.
- D-Ribulose 5-phosphate <=> D-Ribitol 5-phosphate. D-Ribitol 5-phosphate + NADP+ <=> D-Ribulose 5-phosphate + NADPH + H+ (R01525, EC 1.1.1.405). Catalysed by ribitol-5-phosphate 2-dehydrogenase (NADP+): CbC4_0710.
- GTP <=> Guanosine 3'-diphosphate 5'-triphosphate. ATP + GTP <=> AMP + Guanosine 3'-diphosphate 5'-triphosphate (R00429, EC 2.7.6.5). Catalysed by GTP diphosphokinase / guanosine-3',5'-bis(diphosphate) 3'-diphosphatase: CbC4_1065; GTP pyrophosphokinase: CbC4_0534.
- Guanosine 3',5'-bis(diphosphate) <=> GDP. Guanosine 3',5'-bis(diphosphate) + H2O <=> GDP + Diphosphate (R00336, EC 3.1.7.2). Catalysed by GTP diphosphokinase / guanosine-3',5'-bis(diphosphate) 3'-diphosphatase: CbC4_1065.
- GDP <=> GTP. GTP + Pyruvate <=> GDP + Phosphoenolpyruvate (R00430, EC 2.7.1.40). Catalysed by pyruvate kinase: CbC4_0447.
- GTP <=> 3',5'-Cyclic GMP. GTP <=> 3',5'-Cyclic GMP + Diphosphate (R00434, EC 4.6.1.1). Catalysed by adenylate cyclase, class 2: CbC4_0540.
- Guanine <=> GMP. GMP + Diphosphate <=> Guanine + 5-Phospho-alpha-D-ribose 1-diphosphate (R01229, EC 2.4.2.22, 2.4.2.8). Catalysed by hypoxanthine phosphoribosyltransferase: CbC4_0163, CbC4_1028; xanthine phosphoribosyltransferase: CbC4_2164.
- Xanthine <=> Xanthosine 5'-phosphate. Xanthosine 5'-phosphate + Diphosphate <=> Xanthine + 5-Phospho-alpha-D-ribose 1-diphosphate (R02142, EC 2.4.2.22, 2.4.2.8). Catalysed by hypoxanthine phosphoribosyltransferase: CbC4_0163, CbC4_1028; xanthine phosphoribosyltransferase: CbC4_2164.
- Xanthosine <=> Xanthine. Xanthosine + Orthophosphate <=> Xanthine + alpha-D-Ribose 1-phosphate (R02297, EC 2.4.2.1). Catalysed by purine-nucleoside phosphorylase: CbC4_0670; purine-nucleoside phosphorylase: deoD.
- dGTP <=> dGMP. dGTP + H2O <=> dGMP + Diphosphate (R01855, EC 3.6.1.-). Catalysed by XTP/dITP diphosphohydrolase: CbC4_2166.
- dGTP <=> Deoxyguanosine. dGTP + H2O <=> Deoxyguanosine + Triphosphate (R01856, EC 3.1.5.1). Catalysed by dGTPase: CbC4_2100.
- Deoxyguanosine <=> Guanine. Deoxyguanosine + Orthophosphate <=> Guanine + 2-Deoxy-D-ribose 1-phosphate (R01969, EC 2.4.2.1). Catalysed by purine-nucleoside phosphorylase: CbC4_0670; purine-nucleoside phosphorylase: deoD.
- GTP <=> dGTP. GTP + Formate <=> dGTP + CO2 + H2O (R11633, EC 1.1.98.6). Catalysed by ribonucleoside-triphosphate reductase (formate): CbC4_0189, CbC4_4085.
- Dihydrofolate <=> Folate. Dihydrofolate + NAD+ <=> Folate + NADH + H+ (R02235, EC 1.5.1.3). Catalysed by dihydrofolate reductase: CbC4_0324.
- Folate <=> Tetrahydrofolate. Tetrahydrofolate + 2 NAD+ <=> Folate + 2 NADH + 2 H+ (R00937, EC 1.5.1.3). Catalysed by dihydrofolate reductase: CbC4_0324.
- Folinic acid <=> 5,10-Methenyltetrahydrofolate. ATP + Folinic acid + H+ <=> ADP + Orthophosphate + 5,10-Methenyltetrahydrofolate (R02301, EC 6.3.3.2). Catalysed by 5-formyltetrahydrofolate cyclo-ligase: CbC4_0840.
- Tetrahydrofolate <=> 10-Formyltetrahydrofolate. L-Methionyl-tRNA + 10-Formyltetrahydrofolate <=> Tetrahydrofolate + N-Formylmethionyl-tRNA (R03940, EC 2.1.2.9). Catalysed by methionyl-tRNA formyltransferase: fmt (CbC4_1501).
- Tetrahydrofolate <=> 5,10-Methenyltetrahydrofolate. 5'-Phosphoribosylglycinamide + 5,10-Methenyltetrahydrofolate + H2O <=> 5'-Phosphoribosyl-N-formylglycinamide + Tetrahydrofolate (R04326, EC 2.1.2.2). Catalysed by phosphoribosylglycinamide formyltransferase 1: purN.
- Folate <=> Tetrahydrofolate. Tetrahydrofolate + 2 NADP+ <=> Folate + 2 NADPH + 2 H+ (R00940, EC 1.5.1.3). Catalysed by dihydrofolate reductase: CbC4_0324.
- Dihydrofolate <=> Folate. Dihydrofolate + NADP+ <=> Folate + NADPH + H+ (R02236, EC 1.5.1.3). Catalysed by dihydrofolate reductase: CbC4_0324.
- L-Methionine <=> Methanethiol. O-Acetyl-L-homoserine + Methanethiol <=> L-Methionine + Acetate (R00651, EC 2.5.1.49). Catalysed by O-acetylhomoserine (thiol)-lyase: CbC4_0328.
- Adenosine <=> Adenine. Adenosine + Orthophosphate <=> Adenine + alpha-D-Ribose 1-phosphate (R01561, EC 2.4.2.1). Catalysed by purine-nucleoside phosphorylase: CbC4_0670; purine-nucleoside phosphorylase: deoD; purine-nucleoside/S-methyl-5'-thioadenosine phosphorylase / adenosine deaminase: CbC4_1522.
- AMP <=> Adenine. AMP + Diphosphate <=> Adenine + 5-Phospho-alpha-D-ribose 1-diphosphate (R00190, EC 2.4.2.7). Catalysed by adenine phosphoribosyltransferase: CbC4_1064.
- ATP <=> 3',5'-Cyclic AMP. ATP <=> 3',5'-Cyclic AMP + Diphosphate (R00089, EC 4.6.1.1). Catalysed by adenylate cyclase, class 2: CbC4_0540.
- dATP <=> dADP. dATP + Pyruvate <=> dADP + Phosphoenolpyruvate (R01138, EC 2.7.1.40). Catalysed by pyruvate kinase: CbC4_0447.
- dADP <=> dAMP. ATP + dAMP <=> ADP + dADP (R01547, EC 2.7.4.3). Catalysed by adenylate kinase: adk.
- Deoxyadenosine <=> Adenine. Deoxyadenosine + Orthophosphate <=> Adenine + 2-Deoxy-D-ribose 1-phosphate (R02557, EC 2.4.2.1). Catalysed by purine-nucleoside phosphorylase: CbC4_0670; purine-nucleoside phosphorylase: deoD.
- ATP <=> dATP. ATP + Formate <=> dATP + CO2 + H2O (R11634, EC 1.1.98.6). Catalysed by ribonucleoside-triphosphate reductase (formate): CbC4_0189, CbC4_4085.
- Cob(I)yrinate a,c diamide <=> Adenosyl cobyrinate a,c diamide. Cob(I)yrinate a,c diamide + ATP <=> Adenosyl cobyrinate a,c diamide + Triphosphate (R05220, EC 2.5.1.17). Catalysed by cob(I)alamin adenosyltransferase: cobO.
- 1-(5'-Phosphoribosyl)-5-amino-4-imidazolecarboxamide <=> 5-Amino-4-imidazolecarboxyamide. 1-(5'-Phosphoribosyl)-5-amino-4-imidazolecarboxamide + Diphosphate <=> 5-Amino-4-imidazolecarboxyamide + 5-Phospho-alpha-D-ribose 1-diphosphate (R04378, EC 2.4.2.7). Catalysed by adenine phosphoribosyltransferase: CbC4_1064.
- Hypoxanthine <=> Deoxyinosine. Deoxyinosine + Orthophosphate <=> Hypoxanthine + 2-Deoxy-D-ribose 1-phosphate (R02748, EC 2.4.2.1). Catalysed by purine-nucleoside phosphorylase: CbC4_0670; purine-nucleoside phosphorylase: deoD.
- IMP <=> Hypoxanthine. IMP + Diphosphate <=> Hypoxanthine + 5-Phospho-alpha-D-ribose 1-diphosphate (R01132, EC 2.4.2.8). Catalysed by hypoxanthine phosphoribosyltransferase: CbC4_0163, CbC4_1028.
- Dimethylallyl diphosphate <=> tRNA containing 6-isopentenyladenosine. Dimethylallyl diphosphate + tRNA adenine <=> Diphosphate + tRNA containing 6-isopentenyladenosine (R01122, EC 2.5.1.75). Catalysed by tRNA dimethylallyltransferase: miaA (CbC4_1315).
- 2-Oxobutanoate <=> Propanoyl-CoA. 2-Oxobutanoate + CoA <=> Propanoyl-CoA + Formate (R06987, EC 2.3.1.54). Catalysed by formate C-acetyltransferase: pflB.
- D-Fructose 1-phosphate <=> Glycerone phosphate. D-Fructose 1-phosphate <=> Glycerone phosphate + D-Glyceraldehyde (R02568, EC 4.1.2.13). Catalysed by fructose-bisphosphate aldolase, class II: CbC4_0542, CbC4_1952.
- D-Fructose 1-phosphate <=> D-Fructose 1,6-bisphosphate. ATP + D-Fructose 1-phosphate <=> ADP + D-Fructose 1,6-bisphosphate (R13203, EC 2.7.1.56). Catalysed by 1-phosphofructokinase: CbC4_0909.
- D-Mannose <=> D-Mannose 6-phosphate. Protein N(pi)-phospho-L-histidine + D-Mannose <=> Protein histidine + D-Mannose 6-phosphate (R02630, EC 2.7.1.191). Catalysed by mannose PTS system EIIA component: CbC4_0780, CbC4_0947; mannose PTS system EIIC component: CbC4_0782, CbC4_0945; mannose PTS system EIID component: CbC4_0783, CbC4_0944.
- beta-D-Glucose <=> beta-D-Glucose 6-phosphate. ATP + beta-D-Glucose <=> ADP + beta-D-Glucose 6-phosphate (R01600, EC 2.7.1.2). Catalysed by glucokinase: CbC4_1285.
- alpha-D-Glucose 6-phosphate <=> alpha-D-Glucose. Protein N(pi)-phospho-L-histidine + D-Glucose <=> Protein histidine + alpha-D-Glucose 6-phosphate (R02738, EC 2.7.1.199). Catalysed by glucose PTS system EIICBA or EIICB component: CbC4_1080, CbC4_2096.
- CTP <=> CMP. CTP + H2O <=> CMP + Diphosphate (R00515, EC 3.6.1.-). Catalysed by nucleoside triphosphate pyrophosphatase: CbC4_0872.
- Cytidine <=> Uridine. Cytidine + H2O <=> Uridine + Ammonia (R01878, EC 3.5.4.5). Catalysed by cytidine deaminase: CbC4_1820.
- Cytidine <=> Cytosine. Cytidine + Orthophosphate <=> Cytosine + alpha-D-Ribose 1-phosphate (R02296, EC 2.4.2.2). Catalysed by pyrimidine-nucleoside phosphorylase: CbC4_0671.
- CMP <=> Cytidine. ATP + Cytidine <=> ADP + CMP (R00513, EC 2.7.1.48). Catalysed by uridine kinase: CbC4_0544, CbC4_1535.
- CMP <=> Cytidine. UTP + Cytidine <=> UDP + CMP (R00516). Catalysed by uridine kinase: CbC4_0544, CbC4_1535.
- CMP <=> Cytidine. GTP + Cytidine <=> GDP + CMP (R00517, EC 2.7.1.48). Catalysed by uridine kinase: CbC4_0544, CbC4_1535.
- CMP <=> Cytidine. dATP + Cytidine <=> dADP + CMP (R01548). Catalysed by uridine kinase: CbC4_0544, CbC4_1535.
- CMP <=> Cytidine. dGTP + Cytidine <=> dGDP + CMP (R02091). Catalysed by uridine kinase: CbC4_0544, CbC4_1535.
- CMP <=> Cytidine. dCTP + Cytidine <=> dCDP + CMP (R02371). Catalysed by uridine kinase: CbC4_0544, CbC4_1535.
- CMP <=> Cytidine. dUTP + Cytidine <=> dUDP + CMP (R02372). Catalysed by uridine kinase: CbC4_0544, CbC4_1535.
- CDP <=> CMP. ATP + CMP <=> ADP + CDP (R00512, EC 2.7.4.25). Catalysed by CMP/dCMP kinase: cmk (CbC4_1374).
- dUDP <=> dUMP. ATP + dUMP <=> ADP + dUDP (R02098, EC 2.7.4.9). Catalysed by dTMP kinase: CbC4_2478.
- dUMP <=> dCMP. dCMP + H2O <=> dUMP + Ammonia (R01663, EC 3.5.4.12). Catalysed by dCMP deaminase: CbC4_2274.
- dUTP <=> UTP. UTP + Formate <=> dUTP + CO2 + H2O (R11635, EC 1.1.98.6). Catalysed by ribonucleoside-triphosphate reductase (formate): CbC4_0189, CbC4_4085.
- CTP <=> dCTP. CTP + Formate <=> dCTP + CO2 + H2O (R11636, EC 1.1.98.6). Catalysed by ribonucleoside-triphosphate reductase (formate): CbC4_0189, CbC4_4085.
- L-3-Aminobutyryl-CoA <=> Crotonoyl-CoA. L-3-Aminobutyryl-CoA <=> Crotonoyl-CoA + Ammonia (R03030, EC 4.3.1.14). Catalysed by 3-aminobutyryl-CoA ammonia-lyase: CbC4_0397, CbC4_0398.
- L-Serine <=> Dehydroalanine. L-Serine <=> Dehydroalanine + H2O (R00590, EC 4.3.1.17). Catalysed by L-serine dehydratase: sdaAA, sdaAB.
- L-Serine <=> 5,10-Methylenetetrahydromethanopterin. L-Serine + 5,6,7,8-Tetrahydromethanopterin <=> 5,10-Methylenetetrahydromethanopterin + Glycine + H2O (R09099, EC 2.1.2.1). Catalysed by glycine hydroxymethyltransferase: glyA.
- Hydroxyproline <=> L-1-Pyrroline-3-hydroxy-5-carboxylate. Hydroxyproline + NAD+ <=> L-1-Pyrroline-3-hydroxy-5-carboxylate + NADH + H+ (R03291, EC 1.5.1.2). Catalysed by pyrroline-5-carboxylate reductase: proC.
- Hydroxyproline <=> L-1-Pyrroline-3-hydroxy-5-carboxylate. Hydroxyproline + NADP+ <=> L-1-Pyrroline-3-hydroxy-5-carboxylate + NADPH + H+ (R03293, EC 1.5.1.2). Catalysed by pyrroline-5-carboxylate reductase: proC.
- alpha-D-Ribose 1-phosphate <=> D-Ribose 5-phosphate (R01057, EC 5.4.2.2, 5.4.2.7). Catalysed by phosphoglucomutase: CbC4_0355, CbC4_0988; phosphopentomutase: deoB (CbC4_0669).
- UMP <=> UTP. UTP + H2O <=> UMP + Diphosphate (R00662, EC 3.6.1.-). Catalysed by nucleoside triphosphate pyrophosphatase: CbC4_0872.
- UMP <=> Uracil. UMP + Diphosphate <=> Uracil + 5-Phospho-alpha-D-ribose 1-diphosphate (R00966, EC 2.4.2.9). Catalysed by uracil phosphoribosyltransferase: upp (CbC4_2275); pyrimidine operon attenuation protein / uracil phosphoribosyltransferase: CbC4_1180.
- UMP <=> Uridine. UTP + Uridine <=> UDP + UMP (R00967). Catalysed by uridine kinase: CbC4_0544, CbC4_1535.
- UMP <=> Uridine. GTP + Uridine <=> GDP + UMP (R00968, EC 2.7.1.48). Catalysed by uridine kinase: CbC4_0544, CbC4_1535.

The pathway described above: Metabolic pathways - Clostridium botulinum BKT015925
KEGG pathway cbn01100
